Cardiolipin Biosynthesis CL(18:2(9Z,11Z)/18:2(9Z,12Z)/16:0/16:1(9Z)) (SMP0216555, PW218248)

Organism: Homo sapiens
Category: Metabolite Pathway / Metabolic

Summary
Cardiolipin (CL) is an important component of the inner mitochondrial membrane where it constitutes about 20% of the total lipid composition. It is essential for the optimal function of numerous enzymes that are involved in mitochondrial energy metabolism (Wikipedia). Cardiolipin biosynthesis occurs mainly in the mitochondria, but there also exists an alternative synthesis route for CDP-diacylglycerol that takes place in the endoplasmic reticulum. This second route may supplement this pathway. All membrane-localized enzymes are coloured dark green in the image. First, dihydroxyacetone phosphate (or glycerone phosphate) from glycolysis is used by the cytosolic enzyme glycerol-3-phosphate dehydrogenase [NAD(+)] to synthesize sn-glycerol 3-phosphate. Second, the mitochondrial outer membrane enzyme glycerol-3-phosphate acyltransferase esterifies an acyl-group to the sn-1 position of sn-glycerol 3-phosphate to form 1-acyl-sn-glycerol 3-phosphate (lysophosphatidic acid or LPA). Third, the enzyme 1-acyl-sn-glycerol-3-phosphate acyltransferase converts LPA into phosphatidic acid (PA or 1,2-diacyl-sn-glycerol 3-phosphate) by esterifying an acyl-group to the sn-2 position of the glycerol backbone. PA is then transferred to the inner mitochondrial membrane to continue cardiolipin synthesis. Fourth, magnesium-dependent phosphatidate cytidylyltransferase catalyzes the conversion of PA into CDP-diacylglycerol. Fifth, CDP-diacylglycerol--glycerol-3-phosphate 3-phosphatidyltransferase synthesizes phosphatidylglycerophosphate (PGP). Sixth, phosphatidylglycerophosphatase and protein-tyrosine phosphatase dephosphorylates PGP to form phosphatidylglycerol (PG). Last, cardiolipin synthase catalyzes the synthesis of cardiolipin by transferring a phosphatidyl group from a second CDP-diacylglycerol to PG. It requires a divalent metal cation cofactor.

References
PMID 16678169, PMID 21173190, PMID 22409430, PMID 16460752, PMID 24549054, PMID 7772607, PMID 14702039, PMID 17974005